Pathway: Inositol phosphate metabolism - Salmonella enterica subsp. enterica serovar Paratyphi B
KEGG pathway spq00562
Organism: Salmonella enterica subsp. enterica serovar Paratyphi B (Prokaryotes > Bacteria > Enterobacteria > Salmonella)
The steps and any description are KEGG's general ones. This genome's genes are matched to them by orthology.
Class: Metabolism > Carbohydrate metabolism

Reactions:
  1D-myo-Inositol 3-phosphate => myo-Inositol. 1D-myo-Inositol 3-phosphate + H2O <=> myo-Inositol + Orthophosphate (R01187, EC 3.1.3.25). Catalysed by myo-inositol-1(or 4)-monophosphatase: SPAB_00386.
  Inositol 1-phosphate => myo-Inositol. Inositol 1-phosphate + H2O <=> myo-Inositol + Orthophosphate (R01185, EC 3.1.3.25). Catalysed by myo-inositol-1(or 4)-monophosphatase: SPAB_00386.
  myo-Inositol <=> 2,4,6/3,5-Pentahydroxycyclohexanone. myo-Inositol + NAD+ <=> 2,4,6/3,5-Pentahydroxycyclohexanone + NADH + H+ (R01183, EC 1.1.1.18). Catalysed by myo-inositol 2-dehydrogenase / D-chiro-inositol 1-dehydrogenase: SPAB_05572, SPAB_05582.
  2,4,6/3,5-Pentahydroxycyclohexanone <=> 3D-3,5/4-Trihydroxycyclohexane-1,2-dione. 2,4,6/3,5-Pentahydroxycyclohexanone <=> 3D-3,5/4-Trihydroxycyclohexane-1,2-dione + H2O (R02782, EC 4.2.1.44). Catalysed by inosose dehydratase: SPAB_05571.
  3D-3,5/4-Trihydroxycyclohexane-1,2-dione => 5-Deoxy-D-glucuronate. 3D-3,5/4-Trihydroxycyclohexane-1,2-dione + H2O <=> 5-Deoxy-D-glucuronate (R08603, EC 3.7.1.22). Catalysed by 3D-(3,5/4)-trihydroxycyclohexane-1,2-dione acylhydrolase (decyclizing): SPAB_05579.
  5-Deoxy-D-glucuronate <=> 2-Deoxy-5-keto-D-gluconic acid (R08503, EC 5.3.1.30). Catalysed by 5-deoxy-glucuronate isomerase: SPAB_05566.
  2-Deoxy-5-keto-D-gluconic acid => 2-Deoxy-5-keto-D-gluconic acid 6-phosphate. 2-Deoxy-5-keto-D-gluconic acid + ATP <=> 2-Deoxy-5-keto-D-gluconic acid 6-phosphate + ADP (R05661, EC 2.7.1.92). Catalysed by 5-dehydro-2-deoxygluconokinase: SPAB_05576.
  3-Oxopropanoate => Acetyl-CoA. 3-Oxopropanoate + CoA + NAD+ <=> Acetyl-CoA + CO2 + NADH + H+ (R00705, EC 1.2.1.18, 1.2.1.27). Catalysed by malonate-semialdehyde dehydrogenase (acetylating) / methylmalonate-semialdehyde dehydrogenase: SPAB_05567.
  3-Oxopropanoate => Acetyl-CoA. 3-Oxopropanoate + CoA + NADP+ <=> Acetyl-CoA + CO2 + NADPH + H+ (R00706, EC 1.2.1.18). Catalysed by malonate-semialdehyde dehydrogenase (acetylating) / methylmalonate-semialdehyde dehydrogenase: SPAB_05567.
  Glycerone phosphate => D-Glyceraldehyde 3-phosphate. D-Glyceraldehyde 3-phosphate <=> Glycerone phosphate (R01015, EC 5.3.1.1). Catalysed by triosephosphate isomerase (TIM): SPAB_05055.
  myo-Inositol 4-phosphate => myo-Inositol. myo-Inositol 4-phosphate + H2O <=> myo-Inositol + Orthophosphate (R01186, EC 3.1.3.25). Catalysed by myo-inositol-1(or 4)-monophosphatase: SPAB_00386.
  1D-chiro-Inositol <=> 1-Keto-D-chiro-inositol. 1D-chiro-Inositol + NAD+ <=> 1-Keto-D-chiro-inositol + NADH + H+ (R09951, EC 1.1.1.369). Catalysed by myo-inositol 2-dehydrogenase / D-chiro-inositol 1-dehydrogenase: SPAB_05572, SPAB_05582.
  1-Keto-D-chiro-inositol <=> 2,4,6/3,5-Pentahydroxycyclohexanone (R09952, EC 5.3.99.11). Catalysed by 2-keto-myo-inositol isomerase: SPAB_05574, SPAB_05584.
